Atrazine degradation in Lactiplantibacillus plantarum
Subsystem of Lactobacillus plantarum strain Nizo2535 (Tjmoutinho/Lactobacillus), a genome-scale metabolic model of Lactiplantibacillus plantarum. It holds 4 reactions and 3 genes.
The model file names no subsystems; reactions are grouped by the subsystem or pathway that their identifiers have in BiGG, VMH, KEGG or MetaCyc, so a group may be only a fragment of its pathway.

1. rxn04779, EC 3.5.4.-
   H2O + H+ + Cyromazine ⇌ NH3 + N-Cyclopropylammeline  (cytosol)
   Genes: 1590_._207_._peg_._2757

2. rxn04780, EC 3.5.4.-
   H2O + H+ + N-Cyclopropylammeline ⇌ NH3 + N-Cyclopropylammelide  (cytosol)
   Genes: 1590_._207_._peg_._2757

3. rxn04781, EC 3.5.4.-
   H2O + H+ + N-Cyclopropylammelide ⇌ Cyanuric acid + Cyclopropylamine  (cytosol)
   Genes: 1590_._207_._peg_._2757

4. biuret amidohydrolase, EC 3.5.1.84
   H2O + Biuret ⇌ NH3 + Allophanate  (cytosol)
   Genes: 1590_._207_._peg_._2777 or 1590_._207_._peg_._605

Genes: 1590_._207_._peg_._2757, 1590_._207_._peg_._2777, 1590_._207_._peg_._605